One subsystem of Path2Models BMID000000142452, a genome-scale metabolic model of Paenibacillus mucilaginosus K02: 11 reactions and 9 genes.
The model assigns no subsystems; reactions are grouped by the KEGG pathway of their KEGG reaction, so a group may be only a fragment of its pathway. Arrows are two-way because the pipeline did not curate directions.

- H(+) + NADH(2-) + acetoacetyl-CoA(4-) <=> (S)-3-hydroxybutanoyl-CoA(4-) + NAD(+) in the intracellular. (S)-3-Hydroxybutanoyl-CoA:NAD+ oxidoreductase (EC 1.1.1.157, 1.1.1.211, 1.1.1.35), encoded by B2K_28975 or B2K_27820.
- H(+) + NADH(2-) + 3-oxohexanoyl-CoA <=> (S)-3-hydroxyhexanoyl-CoA + NAD(+) in the intracellular. (S)-hydroxyhexanoyl-CoA:NAD+ oxidoreductase (EC 1.1.1.211, 1.1.1.35), encoded by B2K_28975.
- H(+) + NADH(2-) + 3-oxooctanoyl-CoA <=> (S)-3-hydroxyoctanoyl-CoA + NAD(+) in the intracellular. (S)-hydroxyoctanoyl-CoA:NAD+ oxidoreductase (EC 1.1.1.211, 1.1.1.35), encoded by B2K_28975.
- H(+) + NADH(2-) + 3-oxodecanoyl-CoA <=> (S)-3-hydroxydecanoyl-CoA + NAD(+) in the intracellular. (S)-hydroxydecanoyl-CoA:NAD+ oxidoreductase (EC 1.1.1.211, 1.1.1.35), encoded by B2K_28975.
- H(+) + NADH(2-) + 3-oxolauroyl-CoA <=> (S)-3-hydroxylauroyl-CoA + NAD(+) in the intracellular. (S)-3-hydroxydodecanoyl-CoA:NAD+ oxidoreductase (EC 1.1.1.211, 1.1.1.35), encoded by B2K_28975.
- H(+) + NADH(2-) + aldehyde <=> NAD(+) + a primary alcohol in the intracellular. primary_alcohol:NAD+ oxidoreductase (EC 1.1.1.1, 1.1.1.71), encoded by B2K_03685 or B2K_08885 or B2K_25720.
- H(+) + NADH(2-) + 3-oxotetradecanoyl-CoA <=> (S)-3-hydroxytetradecanoyl-CoA + NAD(+) in the intracellular. (S)-3-Hydroxytetradecanoyl-CoA:NAD+ oxidoreductase (EC 1.1.1.211, 1.1.1.35), encoded by B2K_28975.
- H(+) + NADH(2-) + 3-oxopalmitoyl-CoA(4-) <=> NAD(+) + (S)-3-hydroxypalmitoyl-CoA in the intracellular. (S)-3-Hydroxyhexadecanoyl-CoA:NAD+ oxidoreductase (EC 1.1.1.211, 1.1.1.35), encoded by B2K_28975.
- ATP + oleate + holo-[acyl-carrier protein] <=> diphosphate(3-) + AMP + acyl-[acyl-carrier protein] in the intracellular. Long-chain-fatty-acid:[acyl-carrier-protein] ligase (AMP-forming) (EC 6.2.1.20), encoded by B2K_02330.
- diphosphate(3-) + AMP + palmitoyl-CoA <=> palmitate + CoA + ATP in the intracellular. Palmitate:CoA ligase (AMP-forming) (EC 6.2.1.12, 6.2.1.3), encoded by B2K_28960 or B2K_30235.
- 2-hydroxy fatty acid + H2O + an oxidized flavoprotein <=> a reduced flavoprotein + dioxygen + fatty acid anion in the intracellular. Fatty acid,reduced-flaboprotein:oxygen oxidoreductase (RH-hydroxylating or -epoxidizing) (EC 1.14.14.1), encoded by B2K_06870.

Subsystem: Fatty acid degradation